One subsystem of blankName (saracardoso/Metabolic_Models), a genome-scale metabolic model of Homo sapiens: 4034 reactions and 586 genes (part 4 of 21).

506. MAR09592
   arginine [extracellular] + chloride [extracellular] + 2 Na+ [extracellular] -> arginine [cytosol] + chloride [cytosol] + 2 Na+ [cytosol]
   Genes: SLC6A9 or SLC6A14 Closed in the default model.

507. Transport of L-Histidine by Y+Lat1 Or Y+Lat2 Transporters
   arginine [cytosol] + histidine [extracellular] + Na+ [extracellular] -> arginine [extracellular] + histidine [cytosol] + Na+ [cytosol]
   Genes: (SLC7A6 and SLC3A2) or (SLC7A7 and SLC3A2)
   Evidence: PMID 11546643, 18195088

508. Arginine Transport by B0At3
   arginine [extracellular] + chloride [extracellular] + Na+ [extracellular] -> arginine [cytosol] + chloride [cytosol] + Na+ [cytosol]
   Genes: CLTRN and SLC6A18 Closed in the default model.

509. Transport of Histidine by Y+Lat1 Or Y+Lat2 with Symporter of H
   arginine [cytosol] + H+ [extracellular] + histidine [extracellular] -> arginine [extracellular] + H+ [cytosol] + histidine [cytosol]
   Genes: (SLC7A6 and SLC3A2) or (SLC7A7 and SLC3A2)
   Evidence: PMID 11546643, 18195088

510. Putrescine Export via Putrescine/Arginine Exchanger, EC 3.6.3.44
   arginine [extracellular] + putrescine [cytosol] -> arginine [cytosol] + putrescine [extracellular]
   Genes: SLC7A7 and SLC3A2

511. Transport of Leucine by Y+Lat1 Or Y+Lat2 with Symporter of H
   arginine [cytosol] + H+ [extracellular] + leucine [extracellular] -> arginine [extracellular] + H+ [cytosol] + leucine [cytosol]
   Genes: (SLC7A6 and SLC3A2) or (SLC7A7 and SLC3A2)
   Evidence: PMID 11546643, 18195088

512. Transport by Y+Lat-2 into Extracellular Space
   arginine [extracellular] + N1-acetylspermidine [cytosol] -> arginine [cytosol] + N1-acetylspermidine [extracellular]
   Genes: SLC7A6 and SLC3A2
   Evidence: PMID 18660501

513. Transport of Methionine by Y+Lat1 Or Y+Lat2 with Symporter of H
   arginine [cytosol] + H+ [extracellular] + methionine [extracellular] -> arginine [extracellular] + H+ [cytosol] + methionine [cytosol]
   Genes: (SLC7A6 and SLC3A2) or (SLC7A7 and SLC3A2)
   Evidence: PMID 11546643, 18195088

514. MAR05073
   methionine [cytosol] -> methionine [extracellular]
   Genes: (SLC7A8 and SLC3A2) or SLC7A2 or SLC7A5 or SLC36A1 or SLC7A1 or SLC43A1 or SLC7A7 or SLC7A3 or SLC43A2
   Evidence: PMID 12930836, 16288981, 911815, 10049700, 10574970, 11389679, 11557028, 11564694, 12824232, 14574404 Closed in the default model.

515. MAR05324
   methionine [extracellular] + Na+ [extracellular] -> methionine [cytosol] + Na+ [cytosol]
   Genes: SLC6A15 or SLC38A1 or SLC38A2 or SLC38A4 or SLC6A19 or SLC22A5 or SLC6A14
   Evidence: PMID 12845534 Closed in the default model.

516. MAR05461
   glycine [cytosol] + methionine [extracellular] <-> glycine [extracellular] + methionine [cytosol]
   Genes: SLC7A5
   Evidence: PMID 14770309, 14770310

517. MAR05076
   glycine [extracellular] -> glycine [cytosol]
   Genes: (SLC7A8 and SLC3A2) or SLC7A2 or SLC7A5 or SLC36A1 or SLC7A10 or SLC7A1 or SLC43A1 or SLC7A7 or SLC6A18 or SLC7A3 or SLC43A2
   Evidence: PMID 12930836, 16288981, 911815, 10049700, 10574970, 11389679, 11557028, 11564694, 12824232, 14574404 Closed in the default model.

518. MAR05459
   glutamine [cytosol] + glycine [extracellular] <-> glutamine [extracellular] + glycine [cytosol]
   Genes: SLC7A5
   Evidence: PMID 14770309, 14770310

519. MAR05308
   glutamine [extracellular] + Na+ [extracellular] -> glutamine [cytosol] + Na+ [cytosol]
   Genes: SLC6A15 or SLC1A5 or SLC38A1 or SLC38A2 or SLC38A4 or SLC6A19 or SLC6A14
   Evidence: PMID 12845534, 10823827, 11452978, 15632147 Closed in the default model.

520. MAR05078
   glutamine [cytosol] -> glutamine [extracellular]
   Genes: (SLC7A8 and SLC3A2) or SLC7A2 or SLC7A5 or SLC36A1 or SLC7A1 or SLC43A1 or SLC7A7 or SLC7A3 or SLC43A2
   Evidence: PMID 12930836, 16288981, 911815, 10049700, 10574970, 11389679, 11557028, 11564694, 12824232, 14574404 Closed in the default model.

521. MAR05310
   glutamine [extracellular] + H+ [cytosol] + 2 Na+ [extracellular] -> glutamine [cytosol] + H+ [extracellular] + 2 Na+ [cytosol]
   Genes: SLC38A5 or SLC38A3 Closed in the default model.

522. MAR05487
   glutamine [cytosol] + serine [extracellular] -> glutamine [extracellular] + serine [cytosol]
   Genes: SLC7A5 or SLC7A10 or SLC3A2
   Evidence: PMID 14770309, 14770310 Closed in the default model.

523. MAR05488
   glutamine [cytosol] + methionine [extracellular] <-> glutamine [extracellular] + methionine [cytosol]
   Genes: SLC7A5
   Evidence: PMID 14770309, 14770310

524. MAR05489
   glutamine [cytosol] + tryptophan [extracellular] <-> glutamine [extracellular] + tryptophan [cytosol]
   Genes: SLC7A5
   Evidence: PMID 14770309, 14770310

525. MAR05490
   glutamine [cytosol] + phenylalanine [extracellular] <-> glutamine [extracellular] + phenylalanine [cytosol]
   Genes: SLC7A5
   Evidence: PMID 14770309, 14770310

526. MAR05491
   glutamine [cytosol] + tyrosine [extracellular] <-> glutamine [extracellular] + tyrosine [cytosol]
   Genes: SLC7A5
   Evidence: PMID 14770309, 14770310

527. MAR05492
   cysteine [cytosol] + glutamine [extracellular] <-> cysteine [extracellular] + glutamine [cytosol]
   Genes: (SLC7A10 and SLC3A2) or (SLC7A5 and SLC3A2)
   Evidence: PMID 14770309, 14770310

528. MAR05084
   cysteine [extracellular] -> cysteine [cytosol]
   Genes: (SLC7A8 and SLC3A2) or SLC7A2 or SLC7A5 or SLC36A1 or SLC7A10 or SLC7A1 or SLC43A1 or SLC7A7 or SLC7A3 or SLC43A2
   Evidence: PMID 12930836, 16288981, 911815, 10049700, 10574970, 11389679, 11557028, 11564694, 12824232, 14574404 Closed in the default model.

529. MAR05465
   cysteine [cytosol] + glycine [extracellular] <-> cysteine [extracellular] + glycine [cytosol]
   Genes: (SLC7A8 and SLC3A2) or SLC7A5
   Evidence: PMID 14770309, 14770310

530. MAR05504
   cysteine [cytosol] + serine [extracellular] <-> cysteine [extracellular] + serine [cytosol]
   Genes: SLC7A5
   Evidence: PMID 14770309, 14770310

531. MAR05515
   cysteine [cytosol] + methionine [extracellular] <-> cysteine [extracellular] + methionine [cytosol]
   Genes: SLC7A5
   Evidence: PMID 14770309, 14770310

532. MAR05525
   cysteine [cytosol] + tryptophan [extracellular] <-> cysteine [extracellular] + tryptophan [cytosol]
   Genes: SLC7A5
   Evidence: PMID 14770309, 14770310

533. MAR05542
   cysteine [cytosol] + tyrosine [extracellular] <-> cysteine [extracellular] + tyrosine [cytosol]
   Genes: SLC7A5
   Evidence: PMID 14770309, 14770310

534. MAR05550
   cysteine [extracellular] + leucine [cytosol] -> cysteine [cytosol] + leucine [extracellular]
   Genes: SLC7A9 and SLC3A1
   Evidence: PMID 14770309, 14770310 Closed in the default model.

535. MAR05534
   cysteine [cytosol] + phenylalanine [extracellular] -> cysteine [extracellular] + phenylalanine [cytosol]
   Genes: SLC7A5 or ABCA1
   Evidence: PMID 14770309, 14770310 Closed in the default model.

536. MAR05551
   cysteine [cytosol] + proline [extracellular] <-> cysteine [extracellular] + proline [cytosol]
   Genes: SLC7A5
   Evidence: PMID 14770309, 14770310

537. MAR05552
   asparagine [cytosol] + cysteine [extracellular] <-> asparagine [extracellular] + cysteine [cytosol]
   Genes: SLC7A5
   Evidence: PMID 14770309, 14770310

538. MAR05088
   asparagine [extracellular] -> asparagine [cytosol]
   Genes: (SLC7A8 and SLC3A2) or SLC7A2 or SLC7A5 or SLC36A1 or SLC7A1 or SLC43A1 or SLC7A7 or SLC7A3 or SLC43A2
   Evidence: PMID 12930836, 16288981, 911815, 10049700, 10574970, 11389679, 11557028, 11564694, 12824232, 14574404 Closed in the default model.

539. MAR05468
   asparagine [cytosol] + glycine [extracellular] <-> asparagine [extracellular] + glycine [cytosol]
   Genes: SLC7A5
   Evidence: PMID 14770309, 14770310

540. MAR05311
   asparagine [extracellular] + Na+ [extracellular] -> asparagine [cytosol] + Na+ [cytosol]
   Genes: SLC6A15 or SLC38A1 or SLC38A2 or SLC38A4 or SLC6A14
   Evidence: PMID 12845534, 10823827, 11452978, 15632147 Closed in the default model.

541. MAR05495
   asparagine [cytosol] + glutamine [extracellular] <-> asparagine [extracellular] + glutamine [cytosol]
   Genes: SLC7A5
   Evidence: PMID 14770309, 14770310

542. MAR05313
   asparagine [extracellular] + H+ [cytosol] + 2 Na+ [extracellular] -> asparagine [cytosol] + H+ [extracellular] + 2 Na+ [cytosol]
   Genes: SLC38A5 or SLC38A3 Closed in the default model.

543. MAR05507
   asparagine [cytosol] + serine [extracellular] <-> asparagine [extracellular] + serine [cytosol]
   Genes: SLC7A5
   Evidence: PMID 14770309, 14770310

544. MAR05518
   asparagine [cytosol] + methionine [extracellular] <-> asparagine [extracellular] + methionine [cytosol]
   Genes: SLC7A5
   Evidence: PMID 14770309, 14770310

545. MAR05545
   asparagine [cytosol] + tyrosine [extracellular] <-> asparagine [extracellular] + tyrosine [cytosol]
   Genes: SLC7A5
   Evidence: PMID 14770309, 14770310

546. MAR05558
   asparagine [cytosol] + leucine [extracellular] <-> asparagine [extracellular] + leucine [cytosol]
   Genes: SLC7A5
   Evidence: PMID 14770309, 14770310

547. MAR05563
   asparagine [cytosol] + proline [extracellular] <-> asparagine [extracellular] + proline [cytosol]
   Genes: SLC7A5
   Evidence: PMID 14770309, 14770310

548. MAR05568
   asparagine [cytosol] + valine [extracellular] <-> asparagine [extracellular] + valine [cytosol]
   Genes: SLC7A5
   Evidence: PMID 14770309, 14770310

549. MAR05569
   asparagine [cytosol] + threonine [extracellular] <-> asparagine [extracellular] + threonine [cytosol]
   Genes: SLC7A5
   Evidence: PMID 14770309, 14770310

550. MAR05570
   asparagine [cytosol] + homoserine [extracellular] <-> asparagine [extracellular] + homoserine [cytosol]
   Genes: SLC7A5
   Evidence: PMID 14770309, 14770310

551. MAR05571
   asparagine [cytosol] + isoleucine [extracellular] <-> asparagine [extracellular] + isoleucine [cytosol]
   Genes: SLC7A5
   Evidence: PMID 14770309, 14770310

552. MAR05752
   asparagine [extracellular] + glycine [cytosol] + Na+ [extracellular] -> asparagine [cytosol] + glycine [extracellular] + Na+ [cytosol]
   Genes: SLC7A6
   Evidence: PMID 14770309, 14770310

553. MAR05528
   asparagine [cytosol] + tryptophan [extracellular] -> asparagine [extracellular] + tryptophan [cytosol]
   Genes: SLC7A5 or ABCA1
   Evidence: PMID 14770309, 14770310 Closed in the default model.

554. MAR05754
   asparagine [extracellular] + glutamine [cytosol] + Na+ [extracellular] -> asparagine [cytosol] + glutamine [extracellular] + Na+ [cytosol]
   Genes: SLC7A6 or SLC1A5
   Evidence: PMID 14770309, 14770310

555. MAR05537
   asparagine [cytosol] + phenylalanine [extracellular] -> asparagine [extracellular] + phenylalanine [cytosol]
   Genes: SLC7A5 or ABCA1
   Evidence: PMID 14770309, 14770310 Closed in the default model.

556. MAR05755
   asparagine [extracellular] + Na+ [extracellular] + serine [cytosol] -> asparagine [cytosol] + Na+ [cytosol] + serine [extracellular]
   Genes: SLC7A6 or SLC1A5
   Evidence: PMID 14770309, 14770310

557. MAR05597
   asparagine [cytosol] + glycine [extracellular] + Na+ [extracellular] -> asparagine [extracellular] + glycine [cytosol] + Na+ [cytosol]
   Genes: SLC7A6 or SLC7A5
   Evidence: PMID 14770309, 14770310

558. MAR05756
   asparagine [extracellular] + methionine [cytosol] + Na+ [extracellular] -> asparagine [cytosol] + methionine [extracellular] + Na+ [cytosol]
   Genes: SLC7A6
   Evidence: PMID 14770309, 14770310

559. MAR05627
   asparagine [cytosol] + glutamine [extracellular] + Na+ [extracellular] -> asparagine [extracellular] + glutamine [cytosol] + Na+ [cytosol]
   Genes: SLC7A6 or SLC1A5
   Evidence: PMID 14770309, 14770310

560. MAR05757
   asparagine [extracellular] + Na+ [extracellular] + tryptophan [cytosol] -> asparagine [cytosol] + Na+ [cytosol] + tryptophan [extracellular]
   Genes: SLC7A6
   Evidence: PMID 14770309, 14770310

561. MAR05642
   asparagine [cytosol] + Na+ [extracellular] + serine [extracellular] -> asparagine [extracellular] + Na+ [cytosol] + serine [cytosol]
   Genes: SLC7A6 or SLC1A5
   Evidence: PMID 14770309, 14770310

562. MAR05758
   asparagine [extracellular] + Na+ [extracellular] + phenylalanine [cytosol] -> asparagine [cytosol] + Na+ [cytosol] + phenylalanine [extracellular]
   Genes: SLC7A6
   Evidence: PMID 14770309, 14770310

563. MAR05657
   asparagine [cytosol] + methionine [extracellular] + Na+ [extracellular] -> asparagine [extracellular] + methionine [cytosol] + Na+ [cytosol]
   Genes: SLC7A6 or SLC7A5
   Evidence: PMID 14770309, 14770310

564. MAR05759
   asparagine [extracellular] + Na+ [extracellular] + tyrosine [cytosol] -> asparagine [cytosol] + Na+ [cytosol] + tyrosine [extracellular]
   Genes: SLC7A6
   Evidence: PMID 14770309, 14770310

565. MAR05672
   asparagine [cytosol] + Na+ [extracellular] + tryptophan [extracellular] -> asparagine [extracellular] + Na+ [cytosol] + tryptophan [cytosol]
   Genes: SLC7A6 or SLC7A5
   Evidence: PMID 14770309, 14770310

566. MAR05760
   asparagine [extracellular] + cysteine [cytosol] + Na+ [extracellular] -> asparagine [cytosol] + cysteine [extracellular] + Na+ [cytosol]
   Genes: SLC7A6 or SLC1A5
   Evidence: PMID 14770309, 14770310

567. MAR05687
   asparagine [cytosol] + Na+ [extracellular] + phenylalanine [extracellular] -> asparagine [extracellular] + Na+ [cytosol] + phenylalanine [cytosol]
   Genes: SLC7A6
   Evidence: PMID 14770309, 14770310

568. MAR05761
   asparagine [extracellular] + leucine [cytosol] + Na+ [extracellular] -> asparagine [cytosol] + leucine [extracellular] + Na+ [cytosol]
   Genes: SLC7A6
   Evidence: PMID 14770309, 14770310

569. MAR05702
   asparagine [cytosol] + Na+ [extracellular] + tyrosine [extracellular] -> asparagine [extracellular] + Na+ [cytosol] + tyrosine [cytosol]
   Genes: SLC7A6
   Evidence: PMID 14770309, 14770310

570. MAR05762
   asparagine [extracellular] + Na+ [extracellular] + proline [cytosol] -> asparagine [cytosol] + Na+ [cytosol] + proline [extracellular]
   Genes: SLC7A6
   Evidence: PMID 14770309, 14770310

571. MAR05717
   asparagine [cytosol] + cysteine [extracellular] + Na+ [extracellular] -> asparagine [extracellular] + cysteine [cytosol] + Na+ [cytosol]
   Genes: SLC7A6 or SLC1A5 or SLC1A4
   Evidence: PMID 14770309, 14770310

572. MAR05763
   asparagine [extracellular] + Na+ [extracellular] + valine [cytosol] -> asparagine [cytosol] + Na+ [cytosol] + valine [extracellular]
   Genes: SLC7A6
   Evidence: PMID 14770309, 14770310

573. MAR05732
   asparagine [cytosol] + leucine [extracellular] + Na+ [extracellular] -> asparagine [extracellular] + leucine [cytosol] + Na+ [cytosol]
   Genes: SLC7A6
   Evidence: PMID 14770309, 14770310

574. MAR05764
   asparagine [extracellular] + Na+ [extracellular] + threonine [cytosol] -> asparagine [cytosol] + Na+ [cytosol] + threonine [extracellular]
   Genes: SLC7A6 or SLC1A5
   Evidence: PMID 14770309, 14770310

575. MAR05747
   asparagine [cytosol] + Na+ [extracellular] + proline [extracellular] -> asparagine [extracellular] + Na+ [cytosol] + proline [cytosol]
   Genes: SLC7A6
   Evidence: PMID 14770309, 14770310

576. MAR05765
   asparagine [extracellular] + homoserine [cytosol] + Na+ [extracellular] -> asparagine [cytosol] + homoserine [extracellular] + Na+ [cytosol]
   Genes: SLC7A6
   Evidence: PMID 14770309, 14770310

577. MAR05778
   asparagine [cytosol] + Na+ [extracellular] + valine [extracellular] -> asparagine [extracellular] + Na+ [cytosol] + valine [cytosol]
   Genes: SLC7A6
   Evidence: PMID 14770309, 14770310

578. MAR05766
   asparagine [extracellular] + isoleucine [cytosol] + Na+ [extracellular] -> asparagine [cytosol] + isoleucine [extracellular] + Na+ [cytosol]
   Genes: SLC7A6
   Evidence: PMID 14770309, 14770310

579. MAR05793
   asparagine [cytosol] + Na+ [extracellular] + threonine [extracellular] -> asparagine [extracellular] + Na+ [cytosol] + threonine [cytosol]
   Genes: SLC7A6 or SLC1A5
   Evidence: PMID 14770309, 14770310

580. MAR05882
   asparagine [extracellular] + lysine [cytosol] + Na+ [extracellular] -> asparagine [cytosol] + lysine [extracellular] + Na+ [cytosol]
   Genes: SLC7A6
   Evidence: PMID 14770309, 14770310

581. MAR05808
   asparagine [cytosol] + homoserine [extracellular] + Na+ [extracellular] -> asparagine [extracellular] + homoserine [cytosol] + Na+ [cytosol]
   Genes: SLC7A6
   Evidence: PMID 14770309, 14770310

582. MAR05884
   asparagine [extracellular] + Na+ [extracellular] + ornithine [cytosol] -> asparagine [cytosol] + Na+ [cytosol] + ornithine [extracellular]
   Genes: SLC7A6
   Evidence: PMID 14770309, 14770310

583. MAR05823
   asparagine [cytosol] + isoleucine [extracellular] + Na+ [extracellular] -> asparagine [extracellular] + isoleucine [cytosol] + Na+ [cytosol]
   Genes: SLC7A6
   Evidence: PMID 14770309, 14770310

584. MAR05885
   asparagine [extracellular] + histidine [cytosol] + Na+ [extracellular] -> asparagine [cytosol] + histidine [extracellular] + Na+ [cytosol]
   Genes: SLC7A6
   Evidence: PMID 14770309, 14770310

585. MAR05918
   asparagine [cytosol] + lysine [extracellular] -> asparagine [extracellular] + lysine [cytosol]
   Genes: SLC7A9 and SLC7A6 and SLC3A1
   Evidence: PMID 14770309, 14770310

586. MAR05886
   asparagine [extracellular] + citrulline [cytosol] + Na+ [extracellular] -> asparagine [cytosol] + citrulline [extracellular] + Na+ [cytosol]
   Genes: SLC7A6
   Evidence: PMID 14770309, 14770310

587. MAR05950
   asparagine [cytosol] + ornithine [extracellular] -> asparagine [extracellular] + ornithine [cytosol]
   Genes: SLC7A9 and SLC7A6 and SLC3A1
   Evidence: PMID 14770309, 14770310

588. MAR06382
   asparagine [extracellular] + H+ [cytosol] + Na+ [extracellular] -> asparagine [cytosol] + H+ [extracellular] + Na+ [cytosol]
   Genes: SLC38A5 or SLC38A1 or SLC38A2 or SLC38A4 or SLC6A14
   Evidence: PMID 12845534 Closed in the default model.

589. MAR05966
   asparagine [cytosol] + histidine [extracellular] -> asparagine [extracellular] + histidine [cytosol]
   Genes: SLC7A9 and SLC7A6 and SLC3A1
   Evidence: PMID 14770309, 14770310

590. Transport of L-Asparagine by Atb0 Transporter
   asparagine [extracellular] + chloride [extracellular] + 2 Na+ [extracellular] -> asparagine [cytosol] + chloride [cytosol] + 2 Na+ [cytosol]
   Genes: SLC6A14
   Evidence: PMID 18195088 Closed in the default model.

591. MAR05982
   asparagine [cytosol] + citrulline [extracellular] -> asparagine [extracellular] + citrulline [cytosol]
   Genes: SLC7A9 and SLC7A6 and SLC3A1
   Evidence: PMID 14770309, 14770310

592. Asparagine Transport by B0At3
   asparagine [extracellular] + chloride [extracellular] + Na+ [extracellular] -> asparagine [cytosol] + chloride [cytosol] + Na+ [cytosol]
   Genes: CLTRN and SLC6A18 Closed in the default model.

593. MAR05096
   asparagine [cytosol] -> asparagine [mitochondria]
   Evidence: PMID 11452978 Closed in the default model.

594. MAR04849
   citrulline [cytosol] -> citrulline [extracellular]
   Genes: SLC7A2
   Evidence: PMID 14770310, 11004451, 15465786, 16082501, 17466261, 7718542, 10049700, 10072483, 10391915, 10574970, 11311135, 11389679, 11557028, 11564694, 11742812, 11827462, 12117417, 12824232, 14574404, 7690540, 9751058, 9759917, 12883891, 16288981, 1904693, 4424190, 6432599, 9868191 Closed in the default model.

595. MAR04995
   citrulline [extracellular] + H+ [extracellular] + ornithine [cytosol] -> citrulline [cytosol] + H+ [cytosol] + ornithine [extracellular]
   Evidence: PMID 14770309, 14770310 Closed in the default model.

596. MAR05581
   citrulline [cytosol] + lysine [extracellular] <-> citrulline [extracellular] + lysine [cytosol]
   Genes: SLC7A6 or SLC7A5
   Evidence: PMID 14770309, 14770310

597. MAR05586
   citrulline [cytosol] + histidine [extracellular] <-> citrulline [extracellular] + histidine [cytosol]
   Genes: SLC7A6 or SLC7A5
   Evidence: PMID 14770309, 14770310

598. MAR05971
   citrulline [extracellular] + glycine [cytosol] -> citrulline [cytosol] + glycine [extracellular]
   Genes: SLC7A9 and SLC7A6 and SLC3A1
   Evidence: PMID 14770309, 14770310

599. MAR05831
   citrulline [cytosol] + glycine [extracellular] + Na+ [extracellular] -> citrulline [extracellular] + glycine [cytosol] + Na+ [cytosol]
   Genes: SLC7A6
   Evidence: PMID 14770309, 14770310

600. MAR05973
   citrulline [extracellular] + glutamine [cytosol] -> citrulline [cytosol] + glutamine [extracellular]
   Genes: SLC7A9 and SLC7A6 and SLC3A1
   Evidence: PMID 14770309, 14770310

601. MAR05841
   citrulline [cytosol] + glutamine [extracellular] + Na+ [extracellular] -> citrulline [extracellular] + glutamine [cytosol] + Na+ [cytosol]
   Genes: SLC7A6
   Evidence: PMID 14770309, 14770310

602. MAR05974
   citrulline [extracellular] + serine [cytosol] -> citrulline [cytosol] + serine [extracellular]
   Genes: SLC7A9 and SLC7A6 and SLC3A1
   Evidence: PMID 14770309, 14770310

603. MAR05846
   citrulline [cytosol] + Na+ [extracellular] + serine [extracellular] -> citrulline [extracellular] + Na+ [cytosol] + serine [cytosol]
   Genes: SLC7A6
   Evidence: PMID 14770309, 14770310

604. MAR05975
   citrulline [extracellular] + methionine [cytosol] -> citrulline [cytosol] + methionine [extracellular]
   Genes: SLC7A9 and SLC7A6 and SLC3A1
   Evidence: PMID 14770309, 14770310

605. MAR05851
   citrulline [cytosol] + methionine [extracellular] + Na+ [extracellular] -> citrulline [extracellular] + methionine [cytosol] + Na+ [cytosol]
   Genes: SLC7A6
   Evidence: PMID 14770309, 14770310

606. MAR05976
   citrulline [extracellular] + tryptophan [cytosol] -> citrulline [cytosol] + tryptophan [extracellular]
   Genes: SLC7A9 and SLC7A6 and SLC3A1
   Evidence: PMID 14770309, 14770310

607. MAR05856
   citrulline [cytosol] + Na+ [extracellular] + tryptophan [extracellular] -> citrulline [extracellular] + Na+ [cytosol] + tryptophan [cytosol]
   Genes: SLC7A6
   Evidence: PMID 14770309, 14770310

608. MAR05977
   citrulline [extracellular] + phenylalanine [cytosol] -> citrulline [cytosol] + phenylalanine [extracellular]
   Genes: SLC7A9 and SLC7A6 and SLC3A1
   Evidence: PMID 14770309, 14770310

609. MAR05861
   citrulline [cytosol] + Na+ [extracellular] + phenylalanine [extracellular] -> citrulline [extracellular] + Na+ [cytosol] + phenylalanine [cytosol]
   Genes: SLC7A6
   Evidence: PMID 14770309, 14770310

610. MAR05978
   citrulline [extracellular] + tyrosine [cytosol] -> citrulline [cytosol] + tyrosine [extracellular]
   Genes: SLC7A9 and SLC7A6 and SLC3A1
   Evidence: PMID 14770309, 14770310

611. MAR05866
   citrulline [cytosol] + Na+ [extracellular] + tyrosine [extracellular] -> citrulline [extracellular] + Na+ [cytosol] + tyrosine [cytosol]
   Genes: SLC7A6
   Evidence: PMID 14770309, 14770310

612. MAR05979
   citrulline [extracellular] + cysteine [cytosol] -> citrulline [cytosol] + cysteine [extracellular]
   Genes: SLC7A9 and SLC7A6 and SLC3A1
   Evidence: PMID 14770309, 14770310

613. MAR05871
   citrulline [cytosol] + cysteine [extracellular] + Na+ [extracellular] -> citrulline [extracellular] + cysteine [cytosol] + Na+ [cytosol]
   Genes: SLC7A6
   Evidence: PMID 14770309, 14770310

614. MAR05980
   citrulline [extracellular] + leucine [cytosol] -> citrulline [cytosol] + leucine [extracellular]
   Genes: SLC7A9 and SLC7A6 and SLC3A1
   Evidence: PMID 14770309, 14770310

615. MAR05876
   citrulline [cytosol] + leucine [extracellular] + Na+ [extracellular] -> citrulline [extracellular] + leucine [cytosol] + Na+ [cytosol]
   Genes: SLC7A6
   Evidence: PMID 14770309, 14770310

616. MAR05981
   citrulline [extracellular] + proline [cytosol] -> citrulline [cytosol] + proline [extracellular]
   Genes: SLC7A9 and SLC7A6 and SLC3A1
   Evidence: PMID 14770309, 14770310

617. MAR05881
   citrulline [cytosol] + Na+ [extracellular] + proline [extracellular] -> citrulline [extracellular] + Na+ [cytosol] + proline [cytosol]
   Genes: SLC7A6
   Evidence: PMID 14770309, 14770310

618. MAR05983
   citrulline [extracellular] + valine [cytosol] -> citrulline [cytosol] + valine [extracellular]
   Genes: SLC7A9 and SLC7A6 and SLC3A1
   Evidence: PMID 14770309, 14770310

619. MAR05891
   citrulline [cytosol] + Na+ [extracellular] + valine [extracellular] -> citrulline [extracellular] + Na+ [cytosol] + valine [cytosol]
   Genes: SLC7A6
   Evidence: PMID 14770309, 14770310

620. MAR05984
   citrulline [extracellular] + threonine [cytosol] -> citrulline [cytosol] + threonine [extracellular]
   Genes: SLC7A9 and SLC7A6 and SLC3A1
   Evidence: PMID 14770309, 14770310

621. MAR05896
   citrulline [cytosol] + Na+ [extracellular] + threonine [extracellular] -> citrulline [extracellular] + Na+ [cytosol] + threonine [cytosol]
   Genes: SLC7A6
   Evidence: PMID 14770309, 14770310

622. MAR05985
   citrulline [extracellular] + homoserine [cytosol] -> citrulline [cytosol] + homoserine [extracellular]
   Genes: SLC7A9 and SLC7A6 and SLC3A1
   Evidence: PMID 14770309, 14770310

623. MAR05901
   citrulline [cytosol] + homoserine [extracellular] + Na+ [extracellular] -> citrulline [extracellular] + homoserine [cytosol] + Na+ [cytosol]
   Genes: SLC7A6
   Evidence: PMID 14770309, 14770310

624. MAR05986
   citrulline [extracellular] + isoleucine [cytosol] -> citrulline [cytosol] + isoleucine [extracellular]
   Genes: SLC7A9 and SLC7A6 and SLC3A1
   Evidence: PMID 14770309, 14770310

625. MAR05906
   citrulline [cytosol] + isoleucine [extracellular] + Na+ [extracellular] -> citrulline [extracellular] + isoleucine [cytosol] + Na+ [cytosol]
   Genes: SLC7A6
   Evidence: PMID 14770309, 14770310

626. MAR05092
   isoleucine [cytosol] -> isoleucine [extracellular]
   Genes: (SLC7A8 and SLC3A2) or SLC7A2 or SLC7A5 or SLC36A1 or SLC7A1 or SLC43A1 or SLC7A7 or SLC7A3 or SLC43A2
   Evidence: PMID 12930836, 16288981, 911815, 10049700, 10574970, 11389679, 11557028, 11564694, 12824232, 14574404 Closed in the default model.

627. MAR05316
   isoleucine [extracellular] + Na+ [extracellular] -> isoleucine [cytosol] + Na+ [cytosol]
   Genes: SLC6A15 or SLC6A19 or SLC6A14
   Evidence: PMID 12930836, 17322374 Closed in the default model.

628. MAR05472
   glycine [cytosol] + isoleucine [extracellular] <-> glycine [extracellular] + isoleucine [cytosol]
   Genes: SLC7A5
   Evidence: PMID 14770309, 14770310

629. MAR05320
   glycine [extracellular] + Na+ [extracellular] -> glycine [cytosol] + Na+ [cytosol]
   Genes: SLC38A1 or SLC38A2 or SLC38A4 or SLC6A19 or SLC6A14
   Evidence: PMID 12845534, 10823827, 11452978, 15632147 Closed in the default model.

630. MAR05460
   glycine [cytosol] + serine [extracellular] -> glycine [extracellular] + serine [cytosol]
   Genes: SLC7A5 or SLC7A10 or SLC3A2
   Evidence: PMID 14770309, 14770310 Closed in the default model.

631. MAR05462
   glycine [cytosol] + tryptophan [extracellular] <-> glycine [extracellular] + tryptophan [cytosol]
   Genes: SLC7A5
   Evidence: PMID 14770309, 14770310

632. MAR05463
   glycine [cytosol] + phenylalanine [extracellular] <-> glycine [extracellular] + phenylalanine [cytosol]
   Genes: SLC7A5
   Evidence: PMID 14770309, 14770310

633. MAR05464
   glycine [cytosol] + tyrosine [extracellular] <-> glycine [extracellular] + tyrosine [cytosol]
   Genes: SLC7A5
   Evidence: PMID 14770309, 14770310

634. MAR05466
   glycine [cytosol] + leucine [extracellular] <-> glycine [extracellular] + leucine [cytosol]
   Genes: SLC7A5
   Evidence: PMID 14770309, 14770310

635. MAR05467
   glycine [cytosol] + proline [extracellular] <-> glycine [extracellular] + proline [cytosol]
   Genes: SLC7A5
   Evidence: PMID 14770309, 14770310

636. MAR05469
   glycine [cytosol] + valine [extracellular] <-> glycine [extracellular] + valine [cytosol]
   Genes: SLC7A5
   Evidence: PMID 14770309, 14770310

637. MAR05471
   glycine [cytosol] + homoserine [extracellular] <-> glycine [extracellular] + homoserine [cytosol]
   Genes: SLC7A5
   Evidence: PMID 14770309, 14770310

638. MAR05588
   glutamine [cytosol] + glycine [extracellular] + Na+ [extracellular] -> glutamine [extracellular] + glycine [cytosol] + Na+ [cytosol]
   Genes: SLC7A6 or SLC7A5
   Evidence: PMID 14770309, 14770310

639. MAR05493
   glutamine [cytosol] + leucine [extracellular] <-> glutamine [extracellular] + leucine [cytosol]
   Genes: SLC7A5
   Evidence: PMID 14770309, 14770310

640. MAR05494
   glutamine [cytosol] + proline [extracellular] <-> glutamine [extracellular] + proline [cytosol]
   Genes: SLC7A5
   Evidence: PMID 14770309, 14770310

641. MAR05496
   glutamine [cytosol] + valine [extracellular] <-> glutamine [extracellular] + valine [cytosol]
   Genes: SLC7A5
   Evidence: PMID 14770309, 14770310

642. MAR05498
   glutamine [cytosol] + homoserine [extracellular] <-> glutamine [extracellular] + homoserine [cytosol]
   Genes: SLC7A5
   Evidence: PMID 14770309, 14770310

643. MAR05499
   glutamine [cytosol] + isoleucine [extracellular] <-> glutamine [extracellular] + isoleucine [cytosol]
   Genes: SLC7A5
   Evidence: PMID 14770309, 14770310

644. MAR05617
   glutamine [extracellular] + glycine [cytosol] + Na+ [extracellular] -> glutamine [cytosol] + glycine [extracellular] + Na+ [cytosol]
   Genes: SLC7A6 or SLC7A5
   Evidence: PMID 14770309, 14770310

645. MAR05497
   glutamine [cytosol] + threonine [extracellular] -> glutamine [extracellular] + threonine [cytosol]
   Genes: SLC7A5 or SLC7A10 or SLC3A2
   Evidence: PMID 14770309, 14770310 Closed in the default model.

646. MAR05619
   glutamine [extracellular] + Na+ [extracellular] + serine [cytosol] -> glutamine [cytosol] + Na+ [cytosol] + serine [extracellular]
   Genes: SLC7A6 or SLC1A5
   Evidence: PMID 14770309, 14770310

647. MAR05634
   glutamine [cytosol] + Na+ [extracellular] + serine [extracellular] -> glutamine [extracellular] + Na+ [cytosol] + serine [cytosol]
   Genes: SLC7A6 or SLC1A5
   Evidence: PMID 14770309, 14770310

648. MAR05620
   glutamine [extracellular] + methionine [cytosol] + Na+ [extracellular] -> glutamine [cytosol] + methionine [extracellular] + Na+ [cytosol]
   Genes: SLC7A6 or SLC7A5
   Evidence: PMID 14770309, 14770310

649. MAR05649
   glutamine [cytosol] + methionine [extracellular] + Na+ [extracellular] -> glutamine [extracellular] + methionine [cytosol] + Na+ [cytosol]
   Genes: SLC7A6 or SLC7A5
   Evidence: PMID 14770309, 14770310

650. MAR05621
   glutamine [extracellular] + Na+ [extracellular] + tryptophan [cytosol] -> glutamine [cytosol] + Na+ [cytosol] + tryptophan [extracellular]
   Genes: SLC7A6 or SLC7A5
   Evidence: PMID 14770309, 14770310

651. MAR05664
   glutamine [cytosol] + Na+ [extracellular] + tryptophan [extracellular] -> glutamine [extracellular] + Na+ [cytosol] + tryptophan [cytosol]
   Genes: SLC7A6 or SLC7A5
   Evidence: PMID 14770309, 14770310

652. MAR05622
   glutamine [extracellular] + Na+ [extracellular] + phenylalanine [cytosol] -> glutamine [cytosol] + Na+ [cytosol] + phenylalanine [extracellular]
   Genes: SLC7A6 or SLC7A5
   Evidence: PMID 14770309, 14770310

653. MAR05679
   glutamine [cytosol] + Na+ [extracellular] + phenylalanine [extracellular] -> glutamine [extracellular] + Na+ [cytosol] + phenylalanine [cytosol]
   Genes: SLC7A6
   Evidence: PMID 14770309, 14770310

654. MAR05623
   glutamine [extracellular] + Na+ [extracellular] + tyrosine [cytosol] -> glutamine [cytosol] + Na+ [cytosol] + tyrosine [extracellular]
   Genes: SLC7A6 or SLC7A5
   Evidence: PMID 14770309, 14770310

655. MAR05694
   glutamine [cytosol] + Na+ [extracellular] + tyrosine [extracellular] -> glutamine [extracellular] + Na+ [cytosol] + tyrosine [cytosol]
   Genes: SLC7A6
   Evidence: PMID 14770309, 14770310

656. MAR05624
   cysteine [cytosol] + glutamine [extracellular] + Na+ [extracellular] -> cysteine [extracellular] + glutamine [cytosol] + Na+ [cytosol]
   Genes: SLC7A6 or SLC1A5
   Evidence: PMID 14770309, 14770310

657. MAR05553
   cysteine [cytosol] + valine [extracellular] <-> cysteine [extracellular] + valine [cytosol]
   Genes: SLC7A5
   Evidence: PMID 14770309, 14770310

658. MAR05554
   cysteine [cytosol] + threonine [extracellular] <-> cysteine [extracellular] + threonine [cytosol]
   Genes: SLC7A5
   Evidence: PMID 14770309, 14770310

659. MAR05555
   cysteine [cytosol] + homoserine [extracellular] <-> cysteine [extracellular] + homoserine [cytosol]
   Genes: SLC7A5
   Evidence: PMID 14770309, 14770310

660. MAR05556
   cysteine [cytosol] + isoleucine [extracellular] <-> cysteine [extracellular] + isoleucine [cytosol]
   Genes: SLC7A5
   Evidence: PMID 14770309, 14770310

661. MAR05707
   cysteine [extracellular] + glycine [cytosol] + Na+ [extracellular] -> cysteine [cytosol] + glycine [extracellular] + Na+ [cytosol]
   Genes: SLC7A6
   Evidence: PMID 14770309, 14770310

662. MAR05594
   cysteine [cytosol] + glycine [extracellular] + Na+ [extracellular] -> cysteine [extracellular] + glycine [cytosol] + Na+ [cytosol]
   Genes: SLC7A6 or SLC7A5
   Evidence: PMID 14770309, 14770310

663. MAR05709
   cysteine [extracellular] + glutamine [cytosol] + Na+ [extracellular] -> cysteine [cytosol] + glutamine [extracellular] + Na+ [cytosol]
   Genes: SLC7A6 or SLC1A5 or SLC1A4
   Evidence: PMID 14770309, 14770310

664. MAR05639
   cysteine [cytosol] + Na+ [extracellular] + serine [extracellular] -> cysteine [extracellular] + Na+ [cytosol] + serine [cytosol]
   Genes: SLC7A6 or SLC1A5 or SLC1A4
   Evidence: PMID 14770309, 14770310

665. MAR05710
   cysteine [extracellular] + Na+ [extracellular] + serine [cytosol] -> cysteine [cytosol] + Na+ [cytosol] + serine [extracellular]
   Genes: SLC7A6 or SLC1A5 or SLC1A4
   Evidence: PMID 14770309, 14770310

666. MAR05654
   cysteine [cytosol] + methionine [extracellular] + Na+ [extracellular] -> cysteine [extracellular] + methionine [cytosol] + Na+ [cytosol]
   Genes: SLC7A6 or SLC7A5
   Evidence: PMID 14770309, 14770310

667. MAR05711
   cysteine [extracellular] + methionine [cytosol] + Na+ [extracellular] -> cysteine [cytosol] + methionine [extracellular] + Na+ [cytosol]
   Genes: SLC7A6
   Evidence: PMID 14770309, 14770310

668. MAR05669
   cysteine [cytosol] + Na+ [extracellular] + tryptophan [extracellular] -> cysteine [extracellular] + Na+ [cytosol] + tryptophan [cytosol]
   Genes: SLC7A6 or SLC7A5
   Evidence: PMID 14770309, 14770310

669. MAR05712
   cysteine [extracellular] + Na+ [extracellular] + tryptophan [cytosol] -> cysteine [cytosol] + Na+ [cytosol] + tryptophan [extracellular]
   Genes: SLC7A6
   Evidence: PMID 14770309, 14770310

670. MAR05684
   cysteine [cytosol] + Na+ [extracellular] + phenylalanine [extracellular] -> cysteine [extracellular] + Na+ [cytosol] + phenylalanine [cytosol]
   Genes: SLC7A6
   Evidence: PMID 14770309, 14770310

671. MAR05713
   cysteine [extracellular] + Na+ [extracellular] + phenylalanine [cytosol] -> cysteine [cytosol] + Na+ [cytosol] + phenylalanine [extracellular]
   Genes: SLC7A6
   Evidence: PMID 14770309, 14770310

672. MAR05699
   cysteine [cytosol] + Na+ [extracellular] + tyrosine [extracellular] -> cysteine [extracellular] + Na+ [cytosol] + tyrosine [cytosol]
   Genes: SLC7A6
   Evidence: PMID 14770309, 14770310

673. MAR05714
   cysteine [extracellular] + Na+ [extracellular] + tyrosine [cytosol] -> cysteine [cytosol] + Na+ [cytosol] + tyrosine [extracellular]
   Genes: SLC7A6
   Evidence: PMID 14770309, 14770310

674. MAR05730
   cysteine [cytosol] + leucine [extracellular] + Na+ [extracellular] -> cysteine [extracellular] + leucine [cytosol] + Na+ [cytosol]
   Genes: SLC7A6
   Evidence: PMID 14770309, 14770310

675. MAR05715
   cysteine [extracellular] + leucine [cytosol] + Na+ [extracellular] -> cysteine [cytosol] + leucine [extracellular] + Na+ [cytosol]
   Genes: SLC7A6
   Evidence: PMID 14770309, 14770310

676. MAR05745
   cysteine [cytosol] + Na+ [extracellular] + proline [extracellular] -> cysteine [extracellular] + Na+ [cytosol] + proline [cytosol]
   Genes: SLC7A6
   Evidence: PMID 14770309, 14770310

677. MAR05716
   cysteine [extracellular] + Na+ [extracellular] + proline [cytosol] -> cysteine [cytosol] + Na+ [cytosol] + proline [extracellular]
   Genes: SLC7A6
   Evidence: PMID 14770309, 14770310

678. MAR05775
   cysteine [cytosol] + Na+ [extracellular] + valine [extracellular] -> cysteine [extracellular] + Na+ [cytosol] + valine [cytosol]
   Genes: SLC7A6
   Evidence: PMID 14770309, 14770310

679. MAR05718
   cysteine [extracellular] + Na+ [extracellular] + valine [cytosol] -> cysteine [cytosol] + Na+ [cytosol] + valine [extracellular]
   Genes: SLC7A6
   Evidence: PMID 14770309, 14770310

680. MAR05790
   cysteine [cytosol] + Na+ [extracellular] + threonine [extracellular] -> cysteine [extracellular] + Na+ [cytosol] + threonine [cytosol]
   Genes: SLC7A6 or SLC1A5 or SLC1A4
   Evidence: PMID 14770309, 14770310

681. MAR05719
   cysteine [extracellular] + Na+ [extracellular] + threonine [cytosol] -> cysteine [cytosol] + Na+ [cytosol] + threonine [extracellular]
   Genes: SLC7A6 or SLC1A5 or SLC1A4 or SLC7A11
   Evidence: PMID 14770309, 14770310 Closed in the default model.

Subsystem: Transport reactions